Path2Models BMID000000140917: Betalain biosynthesis
Organism: Thermococcus onnurineus (strain NA1)
1 reaction and 1 gene.
The model assigns no subsystems; reactions are grouped by the KEGG pathway of their KEGG reaction, so a group may be only a fragment of its pathway. Arrows are two-way because the pipeline did not curate directions.

1. 3,4-Dihydroxy-L-phenylalanine carboxy-lyase (MNXR159_i), EC 4.1.1.25, 4.1.1.28
   H(+) + L-dopa zwitterion <=> CO(2) + dopamine  (intracellular)
   Genes: mfnA
   KEGG R02080